Pathway: Carbon metabolism - Variovorax sp. PMC12
KEGG pathway vam01200
Organism: Variovorax sp. PMC12 (Prokaryotes > Bacteria > Betaproteobacteria > Variovorax)
The steps and any description are KEGG's general ones. This genome's genes are matched to them by orthology.
Class: Pathway map

Carbon metabolism is the most basic aspect of life. This map presents an overall view of central carbon metabolism, where the number of carbons is shown for each compound denoted by a circle, excluding a cofactor (CoA, CoM, THF, or THMPT) that is replaced by an asterisk. The map contains carbon utilization pathways of glycolysis (map00010), pentose phosphate pathway (map00030), and citrate cycle (map00020), and six known carbon fixation pathways (map00710 and map00720) as well as some pathways of methane metabolism (map00680). The six carbon fixation pathways are: (1) reductive pentose phosphate cycle (Calvin cycle) in plants and cyanobacteria that perform oxygenic photosynthesis, (2) reductive citrate cycle in photosynthetic green sulfur bacteria and some chemolithoautotrophs, (3) 3-hydroxypropionate bi-cycle in photosynthetic green nonsulfur bacteria, two variants of 4-hydroxybutyrate pathways in Crenarchaeota called (4) hydroxypropionate-hydroxybutyrate cycle and (5) dicarboxylate-hydroxybutyrate cycle, and (6) reductive acetyl-CoA pathway in methanogenic bacteria.

## Pentose phosphate pathway (Pentose phosphate cycle) (module M00004, complete in this genome)
1. beta-D-Glucose 6-phosphate => D-Glucono-1,5-lactone 6-phosphate. beta-D-Glucose 6-phosphate + NADP+ <=> D-Glucono-1,5-lactone 6-phosphate + NADPH + H+ (R02736, EC 1.1.1.363, 1.1.1.49). Catalysed by glucose-6-phosphate 1-dehydrogenase: zwf (C4F17_13675). Alternatively: beta-D-Glucose 6-phosphate + NAD+ <=> D-Glucono-1,5-lactone 6-phosphate + NADH + H+ (R10907, EC 1.1.1.363). Catalysed by glucose-6-phosphate 1-dehydrogenase: zwf.
2. D-Glucono-1,5-lactone 6-phosphate => 6-Phospho-D-gluconate. D-Glucono-1,5-lactone 6-phosphate + H2O <=> 6-Phospho-D-gluconate (R02035, EC 3.1.1.31). Catalysed by 6-phosphogluconolactonase: C4F17_13035.
3. 6-Phospho-D-gluconate => D-Ribulose 5-phosphate. 6-Phospho-D-gluconate + NADP+ <=> D-Ribulose 5-phosphate + CO2 + NADPH + H+ (R01528, EC 1.1.1.44). Catalysed by 6-phosphogluconate dehydrogenase: C4F17_27520. Alternatively: 6-Phospho-D-gluconate + NAD+ <=> D-Ribulose 5-phosphate + CO2 + NADH + H+ (R10221, EC 1.1.1.343). Catalysed by 6-phosphogluconate dehydrogenase: C4F17_27520.
4. D-Ribulose 5-phosphate <=> D-Xylulose 5-phosphate (R01529, EC 5.1.3.1). Catalysed by ribulose-phosphate 3-epimerase: rpe (C4F17_16230).
5. From the product of step 3: D-Ribulose 5-phosphate <=> D-Ribose 5-phosphate. D-Ribose 5-phosphate <=> D-Ribulose 5-phosphate (R01056, EC 5.3.1.6). Catalysed by ribose 5-phosphate isomerase A: C4F17_02885.
6. D-Ribose 5-phosphate + D-Xylulose 5-phosphate <=> Sedoheptulose 7-phosphate + D-Glyceraldehyde 3-phosphate. Sedoheptulose 7-phosphate + D-Glyceraldehyde 3-phosphate <=> D-Ribose 5-phosphate + D-Xylulose 5-phosphate (R01641, EC 2.2.1.1). Catalysed by transketolase: C4F17_15395, C4F17_15400, C4F17_19320.
7. Sedoheptulose 7-phosphate + D-Glyceraldehyde 3-phosphate <=> D-Erythrose 4-phosphate + D-Fructose 6-phosphate (R08575, EC 2.2.1.2). Catalysed by transaldolase: C4F17_13585, tal (C4F17_13645).
8. D-Erythrose 4-phosphate + D-Xylulose 5-phosphate <=> D-Fructose 6-phosphate + D-Glyceraldehyde 3-phosphate. D-Fructose 6-phosphate + D-Glyceraldehyde 3-phosphate <=> D-Erythrose 4-phosphate + D-Xylulose 5-phosphate (R01067, EC 2.2.1.1). Catalysed by transketolase: C4F17_15395, C4F17_15400, C4F17_19320.
9. D-Fructose 6-phosphate <=> alpha-D-Glucose 6-phosphate. alpha-D-Glucose 6-phosphate <=> D-Fructose 6-phosphate (R13199, EC 5.3.1.9). Catalysed by glucose-6-phosphate isomerase: C4F17_13640.
10. alpha-D-Glucose 6-phosphate <=> beta-D-Glucose 6-phosphate (R02739, EC 5.3.1.9). Catalysed by glucose-6-phosphate isomerase: C4F17_13640.

## Glycolysis (Embden-Meyerhof pathway), glucose => pyruvate (module M00001, complete in this genome)
1. alpha-D-Glucose => alpha-D-Glucose 6-phosphate. ATP + alpha-D-Glucose <=> ADP + alpha-D-Glucose 6-phosphate (R01786, EC 2.7.1.2). Catalysed by glucokinase: C4F17_14240.
2. alpha-D-Glucose 6-phosphate <=> D-Fructose 6-phosphate. Reaction R13199 (C4F17_13640), as in step 9 of module M00004.
3. D-Fructose 6-phosphate => D-Fructose 1,6-bisphosphate. ATP + D-Fructose 6-phosphate <=> ADP + D-Fructose 1,6-bisphosphate (R00756, EC 2.7.1.11). Catalysed by ATP-dependent phosphofructokinase / diphosphate-dependent phosphofructokinase: C4F17_16485.
4. D-Fructose 1,6-bisphosphate <=> Glycerone phosphate + D-Glyceraldehyde 3-phosphate (R01068, EC 4.1.2.13). Catalysed by fructose-bisphosphate aldolase, class I: C4F17_04085; fructose-bisphosphate aldolase, class II: C4F17_20175.
5. Glycerone phosphate <=> D-Glyceraldehyde 3-phosphate. D-Glyceraldehyde 3-phosphate <=> Glycerone phosphate (R01015, EC 5.3.1.1). Catalysed by triosephosphate isomerase (TIM): C4F17_08890.
6. D-Glyceraldehyde 3-phosphate <=> 3-Phospho-D-glyceroyl phosphate. D-Glyceraldehyde 3-phosphate + Orthophosphate + NAD+ <=> 3-Phospho-D-glyceroyl phosphate + NADH + H+ (R01061, EC 1.2.1.12). Catalysed by glyceraldehyde 3-phosphate dehydrogenase (phosphorylating): gap (C4F17_19325).
7. 3-Phospho-D-glyceroyl phosphate <=> 3-Phospho-D-glycerate. ATP + 3-Phospho-D-glycerate <=> ADP + 3-Phospho-D-glyceroyl phosphate (R01512, EC 2.7.2.3). Catalysed by phosphoglycerate kinase: pgk (C4F17_20150).
8. 3-Phospho-D-glycerate <=> 2-Phospho-D-glycerate. 2-Phospho-D-glycerate <=> 3-Phospho-D-glycerate (R01518, EC 5.4.2.11). Catalysed by 2,3-bisphosphoglycerate-dependent phosphoglycerate mutase: C4F17_25095; 2,3-bisphosphoglycerate-dependent phosphoglycerate mutase: C4F17_14305, C4F17_23905.
9. 2-Phospho-D-glycerate <=> Phosphoenolpyruvate. 2-Phospho-D-glycerate <=> Phosphoenolpyruvate + H2O (R00658, EC 4.2.1.11). Catalysed by enolase 1/2/3: C4F17_00820.
10. Phosphoenolpyruvate => Pyruvate. ATP + Pyruvate <=> ADP + Phosphoenolpyruvate (R00200, EC 2.7.1.40). Catalysed by pyruvate kinase: pyk (C4F17_20155).

## Citrate cycle (TCA cycle, Krebs cycle) (module M00009, complete in this genome)
1. Acetyl-CoA + Oxaloacetate <=> Citrate. Citrate + CoA <=> Acetyl-CoA + H2O + Oxaloacetate (R00351, EC 2.3.3.1, 2.3.3.5). Catalysed by citrate synthase: gltA (C4F17_11295), C4F17_11990, C4F17_20640, C4F17_20645; 2-methylcitrate synthase: C4F17_06080.
2. Citrate => Isocitrate. Citrate <=> cis-Aconitate + H2O (R01325, EC 4.2.1.3). Catalysed by aconitate hydratase 2 / 2-methylisocitrate dehydratase: C4F17_11240; aconitate hydratase A / 2-methylisocitrate dehydratase: acnA (C4F17_11220). Then: Isocitrate <=> cis-Aconitate + H2O (R01900, EC 4.2.1.3). Catalysed by aconitate hydratase 2 / 2-methylisocitrate dehydratase: C4F17_11240; aconitate hydratase A / 2-methylisocitrate dehydratase: acnA. Alternatively: Citrate <=> Isocitrate (R01324, EC 4.2.1.3). Catalysed by aconitate hydratase 2 / 2-methylisocitrate dehydratase: C4F17_11240; aconitate hydratase A / 2-methylisocitrate dehydratase: acnA.
3. Isocitrate => 2-Oxoglutarate. Isocitrate + NADP+ <=> Oxalosuccinate + NADPH + H+ (R01899, EC 1.1.1.42). Catalysed by isocitrate dehydrogenase: C4F17_06370, C4F17_11795. Then: Oxalosuccinate <=> 2-Oxoglutarate + CO2 (R00268, EC 1.1.1.42). Catalysed by isocitrate dehydrogenase: C4F17_06370, C4F17_11795. Alternatively: Isocitrate + NADP+ <=> 2-Oxoglutarate + CO2 + NADPH + H+ (R00267, EC 1.1.1.42). Catalysed by isocitrate dehydrogenase: C4F17_06370, C4F17_11795. Alternatively: Isocitrate + NAD+ <=> 2-Oxoglutarate + CO2 + NADH + H+ (R00709, EC 1.1.1.41). Catalysed by isocitrate dehydrogenase (NAD+): C4F17_25185.
4. 2-Oxoglutarate + Enzyme N6-(lipoyl)lysine => [Dihydrolipoyllysine-residue succinyltransferase] S-succinyldihydrolipoyllysine. 2-Oxoglutarate + Thiamin diphosphate <=> 3-Carboxy-1-hydroxypropyl-ThPP + CO2 (R00621, EC 1.2.4.2). Catalysed by 2-oxoglutarate dehydrogenase E1 component: sucA (C4F17_02965). Then: 3-Carboxy-1-hydroxypropyl-ThPP + Enzyme N6-(lipoyl)lysine <=> [Dihydrolipoyllysine-residue succinyltransferase] S-succinyldihydrolipoyllysine + Thiamin diphosphate (R03316, EC 1.2.4.2). Catalysed by 2-oxoglutarate dehydrogenase E1 component: sucA. Alternatively: 2-Oxoglutarate + Enzyme N6-(lipoyl)lysine <=> [Dihydrolipoyllysine-residue succinyltransferase] S-succinyldihydrolipoyllysine + CO2 (R01700, EC 1.2.4.2). Catalysed by 2-oxoglutarate dehydrogenase E1 component: sucA.
5. [Dihydrolipoyllysine-residue succinyltransferase] S-succinyldihydrolipoyllysine => Succinyl-CoA + Enzyme N6-(dihydrolipoyl)lysine. Succinyl-CoA + Enzyme N6-(dihydrolipoyl)lysine <=> CoA + [Dihydrolipoyllysine-residue succinyltransferase] S-succinyldihydrolipoyllysine (R02570, EC 2.3.1.61). Catalysed by 2-oxoglutarate dehydrogenase E2 component (dihydrolipoamide succinyltransferase): C4F17_02970.
6. Enzyme N6-(dihydrolipoyl)lysine => Enzyme N6-(lipoyl)lysine. Enzyme N6-(dihydrolipoyl)lysine + NAD+ <=> Enzyme N6-(lipoyl)lysine + NADH + H+ (R07618, EC 1.8.1.4). Catalysed by dihydrolipoyl dehydrogenase: lpdA (C4F17_02930), lpdA (C4F17_02975).
* Alternative to steps 4-5: 2-Oxoglutarate <=> Succinyl-CoA. 2 Reduced ferredoxin + Succinyl-CoA + CO2 + 2 H+ <=> 2 Oxidized ferredoxin + 2-Oxoglutarate + CoA (R01197, EC 1.2.7.11, 1.2.7.3). Catalysed by 2-oxoglutarate/2-oxoacid ferredoxin oxidoreductase subunit alpha: C4F17_30490; 2-oxoglutarate/2-oxoacid ferredoxin oxidoreductase subunit beta: C4F17_30495.
7. Succinyl-CoA <=> Succinate. ATP + Succinate + CoA <=> ADP + Orthophosphate + Succinyl-CoA (R00405, EC 6.2.1.5). Catalysed by succinyl-CoA synthetase alpha subunit: C4F17_19680; succinyl-CoA synthetase beta subunit: C4F17_19675.
8. Succinate <=> Fumarate. Quinone + Succinate <=> Hydroquinone + Fumarate (R02164, EC 1.3.5.1). Catalysed by succinate dehydrogenase flavoprotein subunit: C4F17_11280; succinate dehydrogenase iron-sulfur subunit: sdhB (C4F17_11285); succinate dehydrogenase cytochrome b subunit: sdhC (C4F17_11270); succinate dehydrogenase membrane anchor subunit: sdhD (C4F17_11275).
9. Fumarate <=> (S)-Malate. (S)-Malate <=> Fumarate + H2O (R01082, EC 4.2.1.2). Catalysed by fumarate hydratase, class I: C4F17_07050; fumarate hydratase, class II: fumC (C4F17_07030).
10. (S)-Malate <=> Oxaloacetate. (S)-Malate + NAD+ <=> Oxaloacetate + NADH + H+ (R00342, EC 1.1.1.37). Catalysed by malate dehydrogenase: C4F17_11260.

## Methylcitrate cycle (module M00982, complete in this genome)
1. Oxaloacetate + Propanoyl-CoA <=> 2-Methylcitrate. 2-Methylcitrate + CoA <=> Propanoyl-CoA + Oxaloacetate + H2O (R00931, EC 2.3.3.5). Catalysed by 2-methylcitrate synthase: C4F17_06080.
2. 2-Methylcitrate => 2-Methyl-trans-aconitate. 2-Methylcitrate <=> 2-Methyl-trans-aconitate + H2O (R11263, EC 4.2.1.117). Catalysed by 2-methylcitrate dehydratase (2-methyl-trans-aconitate forming): acnD (C4F17_06075).
3. 2-Methyl-trans-aconitate <=> (Z)-But-2-ene-1,2,3-tricarboxylate (R11264, EC 5.3.3.-). Catalysed by 2-methylaconitate isomerase: prpF (C4F17_06070).
4. (Z)-But-2-ene-1,2,3-tricarboxylate <=> (2S,3R)-3-Hydroxybutane-1,2,3-tricarboxylate. (2S,3R)-3-Hydroxybutane-1,2,3-tricarboxylate <=> (Z)-But-2-ene-1,2,3-tricarboxylate + H2O (R04425, EC 4.2.1.99). Catalysed by aconitate hydratase 2 / 2-methylisocitrate dehydratase: C4F17_11240; aconitate hydratase A / 2-methylisocitrate dehydratase: acnA.
5. (2S,3R)-3-Hydroxybutane-1,2,3-tricarboxylate <=> Succinate. (2S,3R)-3-Hydroxybutane-1,2,3-tricarboxylate <=> Pyruvate + Succinate (R00409, EC 4.1.3.30). Catalysed by isocitrate/methylisocitrate lyase: C4F17_08500.
6. Succinate <=> Fumarate. Reaction R02164 (C4F17_11280, sdhB, sdhC, sdhD), as in step 8 of module M00009.
7. Fumarate <=> (S)-Malate. Reaction R01082 (C4F17_07050, fumC), as in step 9 of module M00009.
8. (S)-Malate <=> Oxaloacetate. Reaction R00342 (C4F17_11260), as in step 10 of module M00009.

## Glyoxylate cycle (module M00012, complete in this genome)
1. Acetyl-CoA + Oxaloacetate <=> Citrate. Reaction R00351 (gltA, C4F17_11990, C4F17_20640, C4F17_20645, C4F17_06080), as in step 1 of module M00009.
2. Citrate => cis-Aconitate. Reaction R01325 (C4F17_11240, acnA), as in step 2 of module M00009.
3. cis-Aconitate => Isocitrate. Reaction R01900 (C4F17_11240, acnA), as in step 2 of module M00009.
4. Isocitrate => Glyoxylate. Isocitrate <=> Succinate + Glyoxylate (R00479, EC 4.1.3.1). Catalysed by isocitrate/methylisocitrate lyase: C4F17_08500.
5. Acetyl-CoA + Glyoxylate <=> (S)-Malate. (S)-Malate + CoA <=> Acetyl-CoA + H2O + Glyoxylate (R00472, EC 2.3.3.9). Catalysed by malate synthase: C4F17_16440.
6. (S)-Malate <=> Oxaloacetate. Reaction R00342 (C4F17_11260), as in step 10 of module M00009.

## Entner-Doudoroff pathway, glucose-6P => glyceraldehyde-3P + pyruvate (module M00008, complete in this genome)
1. beta-D-Glucose 6-phosphate => D-Glucono-1,5-lactone 6-phosphate. Reaction R02736 (zwf), as in step 1 of module M00004.
2. D-Glucono-1,5-lactone 6-phosphate => 6-Phospho-D-gluconate. Reaction R02035 (C4F17_13035), as in step 2 of module M00004.
3. 6-Phospho-D-gluconate => 2-Dehydro-3-deoxy-6-phospho-D-gluconate. 6-Phospho-D-gluconate <=> 2-Dehydro-3-deoxy-6-phospho-D-gluconate + H2O (R02036, EC 4.2.1.12). Catalysed by phosphogluconate dehydratase: C4F17_09980.
4. 2-Dehydro-3-deoxy-6-phospho-D-gluconate <=> D-Glyceraldehyde 3-phosphate + Pyruvate (R05605, EC 4.1.2.14). Catalysed by 2-dehydro-3-deoxyphosphogluconate aldolase / (4S)-4-hydroxy-2-oxoglutarate aldolase: C4F17_09975.

## Glycine cleavage system (module M00621, complete in this genome)
1. Glycine + Lipoylprotein <=> [Protein]-S8-aminomethyldihydrolipoyllysine + CO2 (R03425, EC 1.4.4.2). Catalysed by glycine cleavage system P protein (glycine dehydrogenase): C4F17_01700.
2. [Protein]-S8-aminomethyldihydrolipoyllysine + Tetrahydrofolate <=> Dihydrolipoylprotein + 5,10-Methylenetetrahydrofolate + Ammonia (R04125, EC 2.1.2.10). Catalysed by glycine cleavage system T protein (aminomethyltransferase): gcvT (C4F17_01710).
3. Dihydrolipoylprotein => Lipoylprotein. Dihydrolipoylprotein + NAD+ <=> Lipoylprotein + NADH + H+ (R03815, EC 1.8.1.4). Catalysed by dihydrolipoyl dehydrogenase: lpdA.
4. From the substrate of step 2: Glycine + Tetrahydrofolate => Ammonia + 5,10-Methylenetetrahydrofolate. Glycine + Tetrahydrofolate + NAD+ <=> 5,10-Methylenetetrahydrofolate + Ammonia + CO2 + NADH + H+ (R01221, EC 1.4.1.27). Catalysed by glycine cleavage system P protein (glycine dehydrogenase): C4F17_01700; dihydrolipoyl dehydrogenase: lpdA; glycine cleavage system T protein (aminomethyltransferase): gcvT; glycine cleavage system H protein: gcvH (C4F17_01705).

## Serine biosynthesis, glycerate-3P => serine (module M00020, complete in this genome)
1. 3-Phospho-D-glycerate => 3-Phosphonooxypyruvate. 3-Phospho-D-glycerate + NAD+ <=> 3-Phosphonooxypyruvate + NADH + H+ (R01513, EC 1.1.1.95). Catalysed by D-3-phosphoglycerate dehydrogenase / 2-oxoglutarate reductase: C4F17_06445, C4F17_08310, C4F17_24940, C4F17_31775.
2. 3-Phosphonooxypyruvate => O-Phospho-L-serine. O-Phospho-L-serine + 2-Oxoglutarate <=> 3-Phosphonooxypyruvate + L-Glutamate (R04173, EC 2.6.1.52). Catalysed by phosphoserine aminotransferase: C4F17_10355.
3. O-Phospho-L-serine => L-Serine. O-Phospho-L-serine + H2O <=> L-Serine + Orthophosphate (R00582, EC 3.1.3.3). Catalysed by phosphoserine phosphatase: serB (C4F17_06730).

## Cysteine biosynthesis, serine => cysteine (module M00021, complete in this genome)
1. L-Serine => O-Acetyl-L-serine. L-Serine + Acetyl-CoA <=> O-Acetyl-L-serine + CoA (R00586, EC 2.3.1.30). Catalysed by serine O-acetyltransferase: C4F17_04250, cysE (C4F17_09135).
2. O-Acetyl-L-serine + Hydrogen sulfide => L-Cysteine. O-Acetyl-L-serine + Hydrogen sulfide <=> L-Cysteine + Acetate (R00897, EC 2.5.1.47). Catalysed by cysteine synthase: cysK (C4F17_14890).

## Phosphate acetyltransferase-acetate kinase pathway, acetyl-CoA => acetate (module M00579, complete in this genome)
1. Acetyl-CoA <=> Acetyl phosphate. Acetyl-CoA + Orthophosphate <=> CoA + Acetyl phosphate (R00230, EC 2.3.1.8). Catalysed by phosphate acetyltransferase: C4F17_26350.
2. Acetyl phosphate <=> Acetate. ATP + Acetate <=> ADP + Acetyl phosphate (R00315, EC 2.7.2.1). Catalysed by acetate kinase: C4F17_26260, C4F17_29405.

## Dicarboxylate-hydroxybutyrate cycle (module M00374, partly present)
1. Acetyl-CoA <=> Pyruvate. 2 Reduced ferredoxin + Acetyl-CoA + CO2 + 2 H+ <=> 2 Oxidized ferredoxin + Pyruvate + CoA (R01196, EC 1.2.7.11). Catalysed by 2-oxoglutarate/2-oxoacid ferredoxin oxidoreductase subunit alpha: C4F17_30490; 2-oxoglutarate/2-oxoacid ferredoxin oxidoreductase subunit beta: C4F17_30495.
2. Pyruvate => Phosphoenolpyruvate. ATP + Pyruvate + H2O <=> AMP + Phosphoenolpyruvate + Orthophosphate (R00199, EC 2.7.9.2). Catalysed by pyruvate, water dikinase: C4F17_00520.
3. Phosphoenolpyruvate => Oxaloacetate. Orthophosphate + Oxaloacetate <=> H2O + Phosphoenolpyruvate + CO2 (R00345, EC 4.1.1.31). Catalysed by phosphoenolpyruvate carboxylase: C4F17_11550.
4. Oxaloacetate <=> (S)-Malate. Reaction R00342 (C4F17_11260), as in step 10 of module M00009.
5. (S)-Malate <=> Fumarate. Reaction R01082 (C4F17_07050, fumC), as in step 9 of module M00009.
6. Fumarate <=> Succinate. Reaction R02164 (C4F17_11280, sdhB, sdhC, sdhD), as in step 8 of module M00009.
7. Succinate <=> Succinyl-CoA. Reaction R00405 (C4F17_19680, C4F17_19675), as in step 7 of module M00009.
8. Succinyl-CoA => Succinate semialdehyde. Reaction R09280. No gene is listed for this step.
9. Succinate semialdehyde <=> 4-Hydroxybutanoic acid. Reaction R09281. No gene is listed for this step.
10. 4-Hydroxybutanoic acid => 4-Hydroxybutyryl-CoA. Reaction R09279. No gene is listed for this step.
11. 4-Hydroxybutyryl-CoA <=> Crotonoyl-CoA. 4-Hydroxybutyryl-CoA <=> Crotonoyl-CoA + H2O (R10782, EC 4.2.1.120). Catalysed by 4-hydroxybutyryl-CoA dehydratase / vinylacetyl-CoA-Delta-isomerase: C4F17_02945.
12. Crotonoyl-CoA <=> (S)-3-Hydroxybutanoyl-CoA. (S)-3-Hydroxybutanoyl-CoA <=> Crotonoyl-CoA + H2O (R03026, EC 4.2.1.150, 4.2.1.17). Catalysed by short-chain-enoyl-CoA hydratase: C4F17_14135; 3-hydroxyacyl-CoA dehydrogenase / enoyl-CoA hydratase / 3-hydroxybutyryl-CoA epimerase: C4F17_30850.
13. (S)-3-Hydroxybutanoyl-CoA <=> Acetoacetyl-CoA. (S)-3-Hydroxybutanoyl-CoA + NAD+ <=> Acetoacetyl-CoA + NADH + H+ (R01975, EC 1.1.1.35). Catalysed by 3-hydroxyacyl-CoA dehydrogenase / enoyl-CoA hydratase / 3-hydroxybutyryl-CoA epimerase: C4F17_30850; 3-hydroxyacyl-CoA dehydrogenase: C4F17_04575, C4F17_14970, C4F17_15220.
14. Acetoacetyl-CoA <=> Acetyl-CoA. 2 Acetyl-CoA <=> CoA + Acetoacetyl-CoA (R00238, EC 2.3.1.16, 2.3.1.9). Catalysed by acetyl-CoA C-acetyltransferase: C4F17_00650, C4F17_02295, C4F17_04585, C4F17_14130, C4F17_14975, C4F17_16475, C4F17_22400, C4F17_22880, C4F17_30720, C4F17_30855, C4F17_31685.

## Reductive pentose phosphate cycle (Calvin cycle) (module M00165, partly present)
1. CO2 + D-Ribulose 1,5-bisphosphate => 3-Phospho-D-glycerate. Reaction R00024. No gene is listed for this step.
2. 3-Phospho-D-glycerate <=> 3-Phospho-D-glyceroyl phosphate. Reaction R01512 (pgk), as in step 7 of module M00001.
3. 3-Phospho-D-glyceroyl phosphate <=> D-Glyceraldehyde 3-phosphate. Reaction R01061 (gap), as in step 6 of module M00001.
4. D-Glyceraldehyde 3-phosphate <=> Glycerone phosphate. Reaction R01015 (C4F17_08890), as in step 5 of module M00001.
5. D-Glyceraldehyde 3-phosphate + Glycerone phosphate <=> D-Fructose 1,6-bisphosphate. Reaction R01068 (C4F17_04085, C4F17_20175), as in step 4 of module M00001.
6. D-Fructose 1,6-bisphosphate => D-Fructose 6-phosphate. D-Fructose 1,6-bisphosphate + H2O <=> D-Fructose 6-phosphate + Orthophosphate (R00762, EC 3.1.3.11). Catalysed by fructose-1,6-bisphosphatase I: C4F17_26410.
7. D-Fructose 6-phosphate + D-Glyceraldehyde 3-phosphate <=> D-Erythrose 4-phosphate + D-Xylulose 5-phosphate. Reaction R01067 (C4F17_15395, C4F17_15400, C4F17_19320), as in step 8 of module M00004.
8. D-Erythrose 4-phosphate + Glycerone phosphate => Sedoheptulose 1,7-bisphosphate. Sedoheptulose 1,7-bisphosphate <=> Glycerone phosphate + D-Erythrose 4-phosphate (R01829, EC 4.1.2.13). Catalysed by fructose-bisphosphate aldolase, class I: C4F17_04085; fructose-bisphosphate aldolase, class II: C4F17_20175.
9. From the product of step 7: D-Erythrose 4-phosphate + D-Fructose 6-phosphate <=> Sedoheptulose 7-phosphate + D-Glyceraldehyde 3-phosphate. Reaction R08575 (C4F17_13585, tal), as in step 7 of module M00004.
10. From the product of step 8: Sedoheptulose 1,7-bisphosphate => Sedoheptulose 7-phosphate. Reaction R01845. No gene is listed for this step.
11. Sedoheptulose 7-phosphate + D-Glyceraldehyde 3-phosphate <=> D-Ribose 5-phosphate + D-Xylulose 5-phosphate. Reaction R01641 (C4F17_15395, C4F17_15400, C4F17_19320), as in step 6 of module M00004.
12. D-Ribose 5-phosphate <=> D-Ribulose 5-phosphate. Reaction R01056 (C4F17_02885), as in step 5 of module M00004.
13. From the product of step 11: D-Xylulose 5-phosphate <=> D-Ribulose 5-phosphate. Reaction R01529 (rpe), as in step 4 of module M00004.
14. D-Ribulose 5-phosphate => D-Ribulose 1,5-bisphosphate. Reaction R01523. No gene is listed for this step.

## Formaldehyde assimilation, serine pathway (module M00346, partly present)
1. Glycine => L-Serine. 5,10-Methylenetetrahydrofolate + Glycine + H2O <=> Tetrahydrofolate + L-Serine (R00945, EC 2.1.2.1). Catalysed by glycine hydroxymethyltransferase: glyA (C4F17_07645), C4F17_14535.
2. L-Serine => Hydroxypyruvate. L-Serine + Glyoxylate <=> Hydroxypyruvate + Glycine (R00588, EC 2.6.1.45). Catalysed by alanine-glyoxylate transaminase / serine-glyoxylate transaminase / serine-pyruvate transaminase: C4F17_04690.
3. Hydroxypyruvate => D-Glycerate. Reaction R01388. No gene is listed for this step.
4. D-Glycerate => 2-Phospho-D-glycerate. D-Glycerate + ATP <=> 2-Phospho-D-glycerate + ADP (R08572, EC 2.7.1.165). Catalysed by glycerate 2-kinase: C4F17_30200.
5. 2-Phospho-D-glycerate <=> Phosphoenolpyruvate. Reaction R00658 (C4F17_00820), as in step 9 of module M00001.
6. Phosphoenolpyruvate => Oxaloacetate. Reaction R00345 (C4F17_11550), as in step 3 of module M00374.
7. Oxaloacetate <=> (S)-Malate. Reaction R00342 (C4F17_11260), as in step 10 of module M00009.
8. (S)-Malate => L-Malyl-CoA. Reaction R01256. No gene is listed for this step.
9. L-Malyl-CoA <=> Glyoxylate. Reaction R00473. No gene is listed for this step.
10. Glyoxylate => Glycine. Reaction R00588 (C4F17_04690), as in step 2 of module M00346.

## Photorespiration (module M00532, partly present)
1. D-Ribulose 1,5-bisphosphate => 2-Phosphoglycolate + 3-Phospho-D-glycerate. Reaction R03140. No gene is listed for this step.
2. 2-Phosphoglycolate => Glycolate. Reaction R01334. No gene is listed for this step.
3. Glycolate + Oxygen => Glyoxylate + Hydrogen peroxide. Reaction R00475. No gene is listed for this step.
4. Hydrogen peroxide => Oxygen. 2 Hydrogen peroxide <=> Oxygen + 2 H2O (R00009, EC 1.11.1.6). Catalysed by catalase: C4F17_16200, C4F17_28850.
5. From the product of step 3: Glyoxylate + L-Glutamate => 2-Oxoglutarate + Glycine. Glycine + 2-Oxoglutarate <=> Glyoxylate + L-Glutamate (R00372, EC 2.6.1.44). Catalysed by alanine-glyoxylate transaminase / serine-glyoxylate transaminase / serine-pyruvate transaminase: C4F17_04690.
* Alternative to step 5: Glyoxylate => Glycine. L-Alanine + Glyoxylate <=> Pyruvate + Glycine (R00369, EC 2.6.1.44). Catalysed by alanine-glyoxylate transaminase / serine-glyoxylate transaminase / serine-pyruvate transaminase: C4F17_04690.
6. Glycine => L-Serine. Reaction R00945 (glyA, C4F17_14535), as in step 1 of module M00346.
7. L-Serine + Glyoxylate => Hydroxypyruvate + Glycine. Reaction R00588 (C4F17_04690), as in step 2 of module M00346.
8. Hydroxypyruvate => D-Glycerate. Reaction R01388 or R01392. No gene is listed for this step.
9. D-Glycerate => 3-Phospho-D-glycerate. Reaction R01514. No gene is listed for this step.
10. From the product of step 7: Glycine => Ammonia. Reaction R01221 (C4F17_01700, lpdA, gcvT, gcvH), as in step 4 of module M00621.

## Propanoyl-CoA metabolism, propanoyl-CoA => succinyl-CoA (module M00741, partly present)
1. Propanoyl-CoA => (S)-Methylmalonyl-CoA. ATP + Propanoyl-CoA + HCO3- <=> ADP + Orthophosphate + (S)-Methylmalonyl-CoA (R01859, EC 6.4.1.3). Catalysed by propionyl-CoA carboxylase alpha subunit: accC (C4F17_02765); propionyl-CoA carboxylase beta subunit: C4F17_02760; acetyl-CoA/propionyl-CoA/long-chain acyl-CoA carboxylase, biotin carboxylase, biotin carboxyl carrier protein: C4F17_20360.
2. (S)-Methylmalonyl-CoA => (R)-Methylmalonyl-CoA. Reaction R02765. No gene is listed for this step.
3. (R)-Methylmalonyl-CoA <=> Succinyl-CoA (R00833, EC 5.4.99.2). Catalysed by methylmalonyl-CoA mutase: C4F17_02745.

## Further reactions
* Acetyl-CoA => Malonyl-CoA. ATP + Acetyl-CoA + HCO3- <=> ADP + Orthophosphate + Malonyl-CoA (R00742, EC 6.4.1.2). Catalysed by acetyl-CoA carboxylase, biotin carboxylase subunit: accC (C4F17_14430), accC (C4F17_27100); acetyl-CoA carboxylase carboxyl transferase subunit alpha: C4F17_07585; acetyl-CoA carboxylase carboxyl transferase subunit beta: C4F17_11350; acetyl-CoA carboxylase biotin carboxyl carrier protein: C4F17_14435, C4F17_27095, C4F17_27115; acetyl-CoA/propionyl-CoA/long-chain acyl-CoA carboxylase, biotin carboxylase, biotin carboxyl carrier protein: C4F17_20360.
* 3-Hydroxypropionyl-CoA => Propenoyl-CoA. 3-Hydroxypropionyl-CoA <=> Propenoyl-CoA + H2O (R03045, EC 4.2.1.17). Catalysed by 3-hydroxyacyl-CoA dehydrogenase / enoyl-CoA hydratase / 3-hydroxybutyryl-CoA epimerase: C4F17_30850.
* 2-Methylfumaryl-CoA <=> 3-Methylfumaryl-CoA (R09283, EC 5.4.1.3). Catalysed by 2-methylfumaryl-CoA isomerase: C4F17_14125.
* 3-Methylfumaryl-CoA => (3S)-Citramalyl-CoA. 3-Methylfumaryl-CoA + H2O <=> (3S)-Citramalyl-CoA (R09282, EC 4.2.1.153). Catalysed by 3-methylfumaryl-CoA hydratase: C4F17_02325.
* Acetoacetyl-CoA <=> (R)-3-Hydroxybutanoyl-CoA. (R)-3-Hydroxybutanoyl-CoA + NADP+ <=> Acetoacetyl-CoA + NADPH + H+ (R01977, EC 1.1.1.36). Catalysed by acetoacetyl-CoA reductase: C4F17_02355, C4F17_32295.
* Acetate => Acetyl-CoA. ATP + Acetate + CoA <=> AMP + Diphosphate + Acetyl-CoA (R00235, EC 6.2.1.1). Catalysed by acetyl-CoA synthetase: acs (C4F17_07010), acs (C4F17_32055).
* 10-Formyltetrahydrofolate => 5,10-Methenyltetrahydrofolate. 5,10-Methenyltetrahydrofolate + H2O <=> 10-Formyltetrahydrofolate + H+ (R01655, EC 3.5.4.9). Catalysed by methylenetetrahydrofolate dehydrogenase (NADP+) / methenyltetrahydrofolate cyclohydrolase: C4F17_02900.
* 5,10-Methenyltetrahydrofolate => 5,10-Methylenetetrahydrofolate. 5,10-Methylenetetrahydrofolate + NADP+ <=> 5,10-Methenyltetrahydrofolate + NADPH (R01220, EC 1.5.1.5). Catalysed by methylenetetrahydrofolate dehydrogenase (NADP+) / methenyltetrahydrofolate cyclohydrolase: C4F17_02900.
* 5,10-Methylenetetrahydrofolate => 5-Methyltetrahydrofolate. 5-Methyltetrahydrofolate + NAD+ <=> 5,10-Methylenetetrahydrofolate + NADH + H+ (R07168, EC 1.5.1.54). Catalysed by methylenetetrahydrofolate reductase (NADH): metF (C4F17_22670).
* Propanoyl-CoA => Propenoyl-CoA. Electron-transferring flavoprotein + Propanoyl-CoA <=> Reduced electron-transferring flavoprotein + Propenoyl-CoA (R04432, EC 1.3.8.1). Catalysed by butyryl-CoA dehydrogenase: C4F17_22410.
* 3-Oxopropanoate => Acetyl-CoA. 3-Oxopropanoate + CoA + NAD+ <=> Acetyl-CoA + CO2 + NADH + H+ (R00705, EC 1.2.1.18, 1.2.1.27). Catalysed by malonate-semialdehyde dehydrogenase (acetylating) / methylmalonate-semialdehyde dehydrogenase: mmsA (C4F17_01995), mmsA (C4F17_17265).
* 3-Oxopropanoate => Acetyl-CoA. 3-Oxopropanoate + CoA + NADP+ <=> Acetyl-CoA + CO2 + NADPH + H+ (R00706, EC 1.2.1.18). Catalysed by malonate-semialdehyde dehydrogenase (acetylating) / methylmalonate-semialdehyde dehydrogenase: mmsA.
* (S)-Malate <=> Pyruvate + CO2. (S)-Malate + NADP+ <=> Pyruvate + CO2 + NADPH + H+ (R00216, EC 1.1.1.40). Catalysed by malate dehydrogenase (oxaloacetate-decarboxylating)(NADP+): C4F17_19230, C4F17_30095.
* D-Ribose 5-phosphate <=> 5-Phospho-alpha-D-ribose 1-diphosphate. ATP + D-Ribose 5-phosphate <=> AMP + 5-Phospho-alpha-D-ribose 1-diphosphate (R01049, EC 2.7.6.1). Catalysed by ribose-phosphate pyrophosphokinase: C4F17_24005.
* 2-Oxoglutarate <=> L-Glutamate. L-Glutamate + NADP+ + H2O <=> 2-Oxoglutarate + Ammonia + NADPH + H+ (R00248, EC 1.4.1.3). Catalysed by glutamate dehydrogenase (NAD(P)+): C4F17_21915.
* Pyruvate => Acetyl-CoA. Pyruvate + CoA + NAD+ <=> Acetyl-CoA + CO2 + NADH + H+ (R00209, EC 1.2.1.104). Catalysed by pyruvate dehydrogenase E1 component: aceE (C4F17_02915), C4F17_19940; dihydrolipoyl dehydrogenase: lpdA; pyruvate dehydrogenase E2 component (dihydrolipoyllysine-residue acetyltransferase): aceF (C4F17_02920).
* Succinate semialdehyde <=> 4-Hydroxybutanoic acid. 4-Hydroxybutanoic acid + NAD+ <=> Succinate semialdehyde + NADH + H+ (R01644, EC 1.1.1.61). Catalysed by 4-hydroxybutyrate dehydrogenase: C4F17_04985.
* Crotonoyl-CoA => Butanoyl-CoA. Butanoyl-CoA + NAD+ <=> Crotonoyl-CoA + NADH + H+ (R01171, EC 1.3.1.44). Catalysed by enoyl-[acyl-carrier protein] reductase / trans-2-enoyl-CoA reductase (NAD+): C4F17_25505.
* Butanoyl-CoA => Crotonoyl-CoA. Butanoyl-CoA + FAD <=> FADH2 + Crotonoyl-CoA (R01175, EC 1.3.8.1). Catalysed by butyryl-CoA dehydrogenase: C4F17_22410.
* (S)-3-Hydroxybutanoyl-CoA <=> Acetoacetyl-CoA. (S)-3-Hydroxybutanoyl-CoA + NADP+ <=> Acetoacetyl-CoA + NADPH + H+ (R01976, EC 1.1.1.157). Catalysed by 3-hydroxybutyryl-CoA dehydrogenase: C4F17_06455, C4F17_10960, C4F17_21165.
* 2-Oxoglutarate => Succinyl-CoA. 2-Oxoglutarate + CoA + NAD+ <=> Succinyl-CoA + CO2 + NADH + H+ (R08549, EC 1.2.1.105). Catalysed by 2-oxoglutarate dehydrogenase E1 component: sucA; dihydrolipoyl dehydrogenase: lpdA; 2-oxoglutarate dehydrogenase E2 component (dihydrolipoamide succinyltransferase): C4F17_02970.
* alpha-D-Glucose 6-phosphate <=> beta-D-Fructose 6-phosphate (R02740, EC 5.3.1.9). Catalysed by glucose-6-phosphate isomerase: C4F17_13640.
* L-Serine => Ammonia + Pyruvate. L-Serine <=> Pyruvate + Ammonia (R00220, EC 4.3.1.17, 4.3.1.19). Catalysed by L-serine dehydratase: C4F17_18415; threonine dehydratase: C4F17_05275, ilvA (C4F17_13740), C4F17_15535, C4F17_18105, C4F17_25545.
* Formate => CO2. Formate + NAD+ <=> H+ + CO2 + NADH (R00519, EC 1.17.1.9). Catalysed by formate dehydrogenase major subunit: fdnG (C4F17_25365), C4F17_25370; formate dehydrogenase iron-sulfur subunit: fdxH (C4F17_25360); formate dehydrogenase subunit gamma: C4F17_25355.
* D-Gluconic acid => 6-Phospho-D-gluconate. ATP + D-Gluconic acid <=> ADP + 6-Phospho-D-gluconate (R01737, EC 2.7.1.12). Catalysed by gluconokinase: C4F17_25885, C4F17_30505.
* Formaldehyde => Formate. S-Formylglutathione + H2O <=> Formate + Glutathione (R00527, EC 3.1.2.12). Catalysed by S-formylglutathione hydrolase: fghA (C4F17_27575).
* Formaldehyde => Formate. S-(Hydroxymethyl)glutathione + NAD+ <=> S-Formylglutathione + NADH + H+ (R06983, EC 1.1.1.284). Catalysed by S-(hydroxymethyl)glutathione dehydrogenase / alcohol dehydrogenase: C4F17_27585.
* Formamide => Formate + Ammonia. Formamide + H2O <=> Formate + Ammonia (R00524, EC 3.5.1.49). Catalysed by formamidase: C4F17_07870, amiF (C4F17_17425).
* D-Glucono-1,5-lactone => D-Gluconic acid. D-Glucono-1,5-lactone + H2O <=> D-Gluconic acid (R01519, EC 3.1.1.17). Catalysed by gluconolactonase: C4F17_15285, C4F17_31795.

## Modules complete in this genome
* Serine biosynthesis, glycerate-3P => serine (M00020)
* Cysteine biosynthesis, serine => cysteine (M00021)
* Citrate cycle, first carbon oxidation, oxaloacetate => 2-oxoglutarate (M00010)
* Citrate cycle, second carbon oxidation, 2-oxoglutarate => oxaloacetate (M00011)
* Glyoxylate cycle (M00012)
* Glycolysis, core module involving three-carbon compounds (M00002)
* Pentose phosphate pathway (Pentose phosphate cycle) (M00004)
* PRPP biosynthesis, ribose-5P => PRPP (M00005)
* Pentose phosphate pathway, oxidative phase, glucose-6P => ribulose-5P (M00006)
* Glycolysis (Embden-Meyerhof pathway), glucose => pyruvate (M00001)
* Pentose phosphate pathway, non-oxidative phase, fructose-6P => ribose-5P (M00007)
* Entner-Doudoroff pathway, glucose-6P => glyceraldehyde-3P + pyruvate (M00008)
* Citrate cycle (TCA cycle, Krebs cycle) (M00009)
* Glycine cleavage system (M00621)
* Phosphate acetyltransferase-acetate kinase pathway, acetyl-CoA => acetate (M00579)
* CAM (Crassulacean acid metabolism), dark (M00168)
* Pyruvate oxidation, pyruvate => acetyl-CoA (M00307)
* Methylcitrate cycle (M00982)
